A KEGG organism pathway
Organism: Athene cunicularia (burrowing owl) (Eukaryotes > Animals > Birds > Strigiformes)
The steps and any description are KEGG's general ones. This genome's genes are matched to them by orthology.
Only part of this genome's gene assignments is listed here. (part 1 of 12)

## Reaction sequence 1
1) Acetyl-[acyl-carrier protein] + Malonyl-[acyl-carrier protein] <=> Acetoacetyl-[acp]. Acetyl-[acyl-carrier protein] + Malonyl-[acyl-carrier protein] <=> Acetoacetyl-[acp] + CO2 + Acyl-carrier protein (R04355, EC 2.3.1.179, 2.3.1.85). Catalysed by fatty acid synthase, animal type: FASN (113486868); 3-oxoacyl-[acyl-carrier-protein] synthase II: OXSM (113476393).
2) Acetoacetyl-[acp] <=> (3R)-3-Hydroxybutanoyl-[acyl-carrier protein]. (3R)-3-Hydroxybutanoyl-[acyl-carrier protein] + NADP+ <=> Acetoacetyl-[acp] + NADPH + H+ (R04533, EC 2.3.1.85, 1.1.1.-). Catalysed by fatty acid synthase, animal type: FASN; carbonyl reductase 4 / 3-oxoacyl-[acyl-carrier protein] reductase beta subunit: CBR4 (113479413).
3) (3R)-3-Hydroxybutanoyl-[acyl-carrier protein] <=> But-2-enoyl-[acyl-carrier protein]. (3R)-3-Hydroxybutanoyl-[acyl-carrier protein] <=> But-2-enoyl-[acyl-carrier protein] + H2O (R04428, EC 2.3.1.85, 4.2.1.-). Catalysed by fatty acid synthase, animal type: FASN; 3-hydroxyacyl-thioester dehydratase, animal type: HTD2 (113485023).
4) But-2-enoyl-[acyl-carrier protein] <=> Butyryl-[acp]. Butyryl-[acp] + NADP+ <=> But-2-enoyl-[acyl-carrier protein] + NADPH + H+ (R04430, EC 2.3.1.85, 1.3.1.-). Catalysed by fatty acid synthase, animal type: FASN; mitochondrial enoyl-[acyl-carrier protein] reductase / trans-2-enoyl-CoA reductase: MECR (113488360).
5) Butyryl-[acp] + Malonyl-[acyl-carrier protein] <=> 3-Oxohexanoyl-[acp]. Butyryl-[acp] + Malonyl-[acyl-carrier protein] <=> 3-Oxohexanoyl-[acp] + CO2 + Acyl-carrier protein (R04952, EC 2.3.1.179, 2.3.1.85). Catalysed by fatty acid synthase, animal type: FASN; 3-oxoacyl-[acyl-carrier-protein] synthase II: OXSM.
6) 3-Oxohexanoyl-[acp] <=> (3R)-3-Hydroxyhexanoyl-[acyl-carrier protein]. (3R)-3-Hydroxyhexanoyl-[acyl-carrier protein] + NADP+ <=> 3-Oxohexanoyl-[acp] + NADPH + H+ (R04953, EC 2.3.1.85, 1.1.1.-). Catalysed by fatty acid synthase, animal type: FASN; carbonyl reductase 4 / 3-oxoacyl-[acyl-carrier protein] reductase beta subunit: CBR4.
7) (3R)-3-Hydroxyhexanoyl-[acyl-carrier protein] <=> trans-Hex-2-enoyl-[acp]. (3R)-3-Hydroxyhexanoyl-[acyl-carrier protein] <=> trans-Hex-2-enoyl-[acp] + H2O (R04954, EC 2.3.1.85, 4.2.1.-). Catalysed by fatty acid synthase, animal type: FASN; 3-hydroxyacyl-thioester dehydratase, animal type: HTD2.
8) trans-Hex-2-enoyl-[acp] <=> Hexanoyl-[acp]. Hexanoyl-[acp] + NADP+ <=> trans-Hex-2-enoyl-[acp] + NADPH + H+ (R04956, EC 2.3.1.85, 1.3.1.-). Catalysed by fatty acid synthase, animal type: FASN; mitochondrial enoyl-[acyl-carrier protein] reductase / trans-2-enoyl-CoA reductase: MECR.
9) Hexanoyl-[acp] + Malonyl-[acyl-carrier protein] <=> 3-Oxooctanoyl-[acp]. Hexanoyl-[acp] + Malonyl-[acyl-carrier protein] <=> 3-Oxooctanoyl-[acp] + CO2 + Acyl-carrier protein (R04957, EC 2.3.1.179, 2.3.1.85). Catalysed by fatty acid synthase, animal type: FASN; 3-oxoacyl-[acyl-carrier-protein] synthase II: OXSM.
10) 3-Oxooctanoyl-[acp] <=> (3R)-3-Hydroxyoctanoyl-[acyl-carrier protein]. (3R)-3-Hydroxyoctanoyl-[acyl-carrier protein] + NADP+ <=> 3-Oxooctanoyl-[acp] + NADPH + H+ (R04536, EC 2.3.1.85, 1.1.1.-). Catalysed by fatty acid synthase, animal type: FASN; carbonyl reductase 4 / 3-oxoacyl-[acyl-carrier protein] reductase beta subunit: CBR4.
11) (3R)-3-Hydroxyoctanoyl-[acyl-carrier protein] <=> trans-Oct-2-enoyl-[acp]. (3R)-3-Hydroxyoctanoyl-[acyl-carrier protein] <=> trans-Oct-2-enoyl-[acp] + H2O (R04537, EC 2.3.1.85, 4.2.1.-). Catalysed by fatty acid synthase, animal type: FASN; 3-hydroxyacyl-thioester dehydratase, animal type: HTD2.
12) trans-Oct-2-enoyl-[acp] <=> Octanoyl-[acp]. Octanoyl-[acp] + NADP+ <=> trans-Oct-2-enoyl-[acp] + NADPH + H+ (R04959, EC 2.3.1.85, 1.3.1.-). Catalysed by fatty acid synthase, animal type: FASN; mitochondrial enoyl-[acyl-carrier protein] reductase / trans-2-enoyl-CoA reductase: MECR.
13) Octanoyl-[acp] + Malonyl-[acyl-carrier protein] <=> 3-Oxodecanoyl-[acp]. Octanoyl-[acp] + Malonyl-[acyl-carrier protein] <=> 3-Oxodecanoyl-[acp] + CO2 + Acyl-carrier protein (R04960, EC 2.3.1.179, 2.3.1.85). Catalysed by fatty acid synthase, animal type: FASN; 3-oxoacyl-[acyl-carrier-protein] synthase II: OXSM.
14) 3-Oxodecanoyl-[acp] <=> (3R)-3-Hydroxydecanoyl-[acyl-carrier protein]. (3R)-3-Hydroxydecanoyl-[acyl-carrier protein] + NADP+ <=> 3-Oxodecanoyl-[acp] + NADPH (R04534, EC 2.3.1.85, 1.1.1.-). Catalysed by fatty acid synthase, animal type: FASN; carbonyl reductase 4 / 3-oxoacyl-[acyl-carrier protein] reductase beta subunit: CBR4.
15) (3R)-3-Hydroxydecanoyl-[acyl-carrier protein] <=> trans-Dec-2-enoyl-[acp]. (3R)-3-Hydroxydecanoyl-[acyl-carrier protein] <=> trans-Dec-2-enoyl-[acp] + H2O (R04535, EC 2.3.1.85, 4.2.1.-). Catalysed by fatty acid synthase, animal type: FASN; 3-hydroxyacyl-thioester dehydratase, animal type: HTD2.
16) trans-Dec-2-enoyl-[acp] <=> Decanoyl-[acp]. Decanoyl-[acp] + NADP+ <=> trans-Dec-2-enoyl-[acp] + NADPH + H+ (R04962, EC 2.3.1.85, 1.3.1.-). Catalysed by fatty acid synthase, animal type: FASN; mitochondrial enoyl-[acyl-carrier protein] reductase / trans-2-enoyl-CoA reductase: MECR.
17) Decanoyl-[acp] + Malonyl-[acyl-carrier protein] <=> 3-Oxododecanoyl-[acp]. Decanoyl-[acp] + Malonyl-[acyl-carrier protein] <=> 3-Oxododecanoyl-[acp] + CO2 + Acyl-carrier protein (R04963, EC 2.3.1.179, 2.3.1.85). Catalysed by fatty acid synthase, animal type: FASN; 3-oxoacyl-[acyl-carrier-protein] synthase II: OXSM.
18) 3-Oxododecanoyl-[acp] <=> (3R)-3-Hydroxydodecanoyl-[acyl-carrier protein]. (3R)-3-Hydroxydodecanoyl-[acyl-carrier protein] + NADP+ <=> 3-Oxododecanoyl-[acp] + NADPH + H+ (R04964, EC 2.3.1.85, 1.1.1.-). Catalysed by fatty acid synthase, animal type: FASN; carbonyl reductase 4 / 3-oxoacyl-[acyl-carrier protein] reductase beta subunit: CBR4.
19) (3R)-3-Hydroxydodecanoyl-[acyl-carrier protein] <=> trans-Dodec-2-enoyl-[acp]. (3R)-3-Hydroxydodecanoyl-[acyl-carrier protein] <=> trans-Dodec-2-enoyl-[acp] + H2O (R04965, EC 2.3.1.85, 4.2.1.-). Catalysed by fatty acid synthase, animal type: FASN; 3-hydroxyacyl-thioester dehydratase, animal type: HTD2.
20) trans-Dodec-2-enoyl-[acp] <=> Dodecanoyl-[acyl-carrier protein]. Dodecanoyl-[acyl-carrier protein] + NADP+ <=> trans-Dodec-2-enoyl-[acp] + NADPH + H+ (R04725, EC 2.3.1.85, 1.3.1.-). Catalysed by fatty acid synthase, animal type: FASN; mitochondrial enoyl-[acyl-carrier protein] reductase / trans-2-enoyl-CoA reductase: MECR.
21) Dodecanoyl-[acyl-carrier protein] + Malonyl-[acyl-carrier protein] <=> 3-Oxotetradecanoyl-[acp]. Dodecanoyl-[acyl-carrier protein] + Malonyl-[acyl-carrier protein] <=> 3-Oxotetradecanoyl-[acp] + CO2 + Acyl-carrier protein (R04726, EC 2.3.1.179, 2.3.1.85). Catalysed by fatty acid synthase, animal type: FASN; 3-oxoacyl-[acyl-carrier-protein] synthase II: OXSM.
22) 3-Oxotetradecanoyl-[acp] <=> (3R)-3-Hydroxytetradecanoyl-[acyl-carrier protein]. (3R)-3-Hydroxytetradecanoyl-[acyl-carrier protein] + NADP+ <=> 3-Oxotetradecanoyl-[acp] + NADPH + H+ (R04566, EC 2.3.1.85, 1.1.1.-). Catalysed by fatty acid synthase, animal type: FASN; carbonyl reductase 4 / 3-oxoacyl-[acyl-carrier protein] reductase beta subunit: CBR4.
23) (3R)-3-Hydroxytetradecanoyl-[acyl-carrier protein] <=> trans-Tetradec-2-enoyl-[acp]. (3R)-3-Hydroxytetradecanoyl-[acyl-carrier protein] <=> trans-Tetradec-2-enoyl-[acp] + H2O (R04568, EC 2.3.1.85, 4.2.1.-). Catalysed by fatty acid synthase, animal type: FASN; 3-hydroxyacyl-thioester dehydratase, animal type: HTD2.
24) trans-Tetradec-2-enoyl-[acp] <=> Tetradecanoyl-[acp]. Tetradecanoyl-[acp] + NADP+ <=> trans-Tetradec-2-enoyl-[acp] + NADPH + H+ (R04967, EC 2.3.1.85, 1.3.1.-). Catalysed by fatty acid synthase, animal type: FASN; mitochondrial enoyl-[acyl-carrier protein] reductase / trans-2-enoyl-CoA reductase: MECR.
25) Tetradecanoyl-[acp] + Malonyl-[acyl-carrier protein] <=> 3-Oxohexadecanoyl-[acp]. Tetradecanoyl-[acp] + Malonyl-[acyl-carrier protein] <=> 3-Oxohexadecanoyl-[acp] + CO2 + Acyl-carrier protein (R04968, EC 2.3.1.179, 2.3.1.85). Catalysed by fatty acid synthase, animal type: FASN; 3-oxoacyl-[acyl-carrier-protein] synthase II: OXSM.
26) 3-Oxohexadecanoyl-[acp] <=> (3R)-3-Hydroxypalmitoyl-[acyl-carrier protein]. (3R)-3-Hydroxypalmitoyl-[acyl-carrier protein] + NADP+ <=> 3-Oxohexadecanoyl-[acp] + NADPH + H+ (R04543, EC 2.3.1.85, 1.1.1.-). Catalysed by fatty acid synthase, animal type: FASN; carbonyl reductase 4 / 3-oxoacyl-[acyl-carrier protein] reductase beta subunit: CBR4.
27) (3R)-3-Hydroxypalmitoyl-[acyl-carrier protein] <=> trans-Hexadec-2-enoyl-[acp]. (3R)-3-Hydroxypalmitoyl-[acyl-carrier protein] <=> trans-Hexadec-2-enoyl-[acp] + H2O (R04544, EC 2.3.1.85, 4.2.1.-). Catalysed by fatty acid synthase, animal type: FASN; 3-hydroxyacyl-thioester dehydratase, animal type: HTD2.
28) trans-Hexadec-2-enoyl-[acp] <=> Hexadecanoyl-[acp]. Hexadecanoyl-[acp] + NADP+ <=> trans-Hexadec-2-enoyl-[acp] + NADPH + H+ (R04970, EC 2.3.1.85, 1.3.1.-). Catalysed by fatty acid synthase, animal type: FASN; mitochondrial enoyl-[acyl-carrier protein] reductase / trans-2-enoyl-CoA reductase: MECR.

## Reaction sequence 2
1) Palmitoyl-CoA <=> trans-Hexadec-2-enoyl-CoA. Palmitoyl-CoA + FAD <=> trans-Hexadec-2-enoyl-CoA + FADH2 (R01279, EC 1.3.3.6, 1.3.8.7, 1.3.8.8). Catalysed by acyl-CoA oxidase: ACOX3 (113479302), ACOX1 (113486929); acyl-CoA dehydrogenase: ACADM (113483021); long-chain-acyl-CoA dehydrogenase: ACADL (113482077).
2) trans-Hexadec-2-enoyl-CoA <=> (S)-3-Hydroxyhexadecanoyl-CoA. (S)-3-Hydroxyhexadecanoyl-CoA <=> trans-Hexadec-2-enoyl-CoA + H2O (R04738, EC 4.2.1.17). Catalysed by enoyl-CoA hydratase / 3-hydroxyacyl-CoA dehydrogenase / 3,2-trans-enoyl-CoA isomerase: EHHADH (113483679); enoyl-CoA hydratase / long-chain 3-hydroxyacyl-CoA dehydrogenase: HADHA (113478819).
3) (S)-3-Hydroxyhexadecanoyl-CoA <=> 3-Oxopalmitoyl-CoA. (S)-3-Hydroxyhexadecanoyl-CoA + NAD+ <=> 3-Oxopalmitoyl-CoA + NADH + H+ (R04737, EC 1.1.1.211, 1.1.1.35). Catalysed by 3-hydroxyacyl-CoA dehydrogenase: HADH (113479674); enoyl-CoA hydratase / 3-hydroxyacyl-CoA dehydrogenase / 3,2-trans-enoyl-CoA isomerase: EHHADH; enoyl-CoA hydratase / long-chain 3-hydroxyacyl-CoA dehydrogenase: HADHA.
4) 3-Oxopalmitoyl-CoA <=> Tetradecanoyl-CoA + Acetyl-CoA. Tetradecanoyl-CoA + Acetyl-CoA <=> CoA + 3-Oxopalmitoyl-CoA (R03991, EC 2.3.1.16). Catalysed by acetyl-CoA acyltransferase 2: ACAA2 (113489837); acetyl-CoA acyltransferase: HADHB (113478820); acetyl-CoA acyltransferase 1: ACAA1 (113476335).
5) Tetradecanoyl-CoA <=> trans-Tetradec-2-enoyl-CoA. Tetradecanoyl-CoA + FAD <=> trans-Tetradec-2-enoyl-CoA + FADH2 (R03990, EC 1.3.3.6, 1.3.8.7, 1.3.8.8). Catalysed by acyl-CoA oxidase: ACOX3, ACOX1; acyl-CoA dehydrogenase: ACADM; long-chain-acyl-CoA dehydrogenase: ACADL.
6) trans-Tetradec-2-enoyl-CoA <=> (S)-3-Hydroxytetradecanoyl-CoA. (S)-3-Hydroxytetradecanoyl-CoA <=> trans-Tetradec-2-enoyl-CoA + H2O (R04740, EC 4.2.1.17). Catalysed by enoyl-CoA hydratase / 3-hydroxyacyl-CoA dehydrogenase / 3,2-trans-enoyl-CoA isomerase: EHHADH; enoyl-CoA hydratase / long-chain 3-hydroxyacyl-CoA dehydrogenase: HADHA.
7) (S)-3-Hydroxytetradecanoyl-CoA <=> 3-Oxotetradecanoyl-CoA. (S)-3-Hydroxytetradecanoyl-CoA + NAD+ <=> 3-Oxotetradecanoyl-CoA + NADH (R04739, EC 1.1.1.211, 1.1.1.35). Catalysed by 3-hydroxyacyl-CoA dehydrogenase: HADH; enoyl-CoA hydratase / 3-hydroxyacyl-CoA dehydrogenase / 3,2-trans-enoyl-CoA isomerase: EHHADH; enoyl-CoA hydratase / long-chain 3-hydroxyacyl-CoA dehydrogenase: HADHA.
8) 3-Oxotetradecanoyl-CoA <=> Lauroyl-CoA + Acetyl-CoA. Lauroyl-CoA + Acetyl-CoA <=> CoA + 3-Oxotetradecanoyl-CoA (R03858, EC 2.3.1.16). Catalysed by acetyl-CoA acyltransferase 2: ACAA2; acetyl-CoA acyltransferase: HADHB; acetyl-CoA acyltransferase 1: ACAA1.
9) Lauroyl-CoA <=> 2-trans-Dodecenoyl-CoA. Lauroyl-CoA + FAD <=> 2-trans-Dodecenoyl-CoA + FADH2 (R03857, EC 1.3.3.6, 1.3.8.7, 1.3.8.8). Catalysed by acyl-CoA oxidase: ACOX3, ACOX1; acyl-CoA dehydrogenase: ACADM; long-chain-acyl-CoA dehydrogenase: ACADL.
10) 2-trans-Dodecenoyl-CoA <=> (S)-3-Hydroxydodecanoyl-CoA. (S)-3-Hydroxydodecanoyl-CoA <=> 2-trans-Dodecenoyl-CoA + H2O (R04170, EC 4.2.1.17). Catalysed by enoyl-CoA hydratase / 3-hydroxyacyl-CoA dehydrogenase / 3,2-trans-enoyl-CoA isomerase: EHHADH; enoyl-CoA hydratase / long-chain 3-hydroxyacyl-CoA dehydrogenase: HADHA.
11) (S)-3-Hydroxydodecanoyl-CoA <=> 3-Oxododecanoyl-CoA. (S)-3-Hydroxydodecanoyl-CoA + NAD+ <=> 3-Oxododecanoyl-CoA + NADH + H+ (R04741, EC 1.1.1.211, 1.1.1.35). Catalysed by 3-hydroxyacyl-CoA dehydrogenase: HADH; enoyl-CoA hydratase / 3-hydroxyacyl-CoA dehydrogenase / 3,2-trans-enoyl-CoA isomerase: EHHADH; enoyl-CoA hydratase / long-chain 3-hydroxyacyl-CoA dehydrogenase: HADHA.
12) 3-Oxododecanoyl-CoA <=> Decanoyl-CoA + Acetyl-CoA. Decanoyl-CoA + Acetyl-CoA <=> CoA + 3-Oxododecanoyl-CoA (R04742, EC 2.3.1.16). Catalysed by acetyl-CoA acyltransferase 2: ACAA2; acetyl-CoA acyltransferase: HADHB; acetyl-CoA acyltransferase 1: ACAA1.
13) Decanoyl-CoA <=> trans-Dec-2-enoyl-CoA. Decanoyl-CoA + FAD <=> trans-Dec-2-enoyl-CoA + FADH2 (R04754, EC 1.3.3.6, 1.3.8.7, 1.3.8.8). Catalysed by acyl-CoA oxidase: ACOX3, ACOX1; acyl-CoA dehydrogenase: ACADM; long-chain-acyl-CoA dehydrogenase: ACADL.
14) trans-Dec-2-enoyl-CoA <=> (S)-Hydroxydecanoyl-CoA. (S)-Hydroxydecanoyl-CoA <=> trans-Dec-2-enoyl-CoA + H2O (R04744, EC 4.2.1.17). Catalysed by enoyl-CoA hydratase / 3-hydroxyacyl-CoA dehydrogenase / 3,2-trans-enoyl-CoA isomerase: EHHADH; enoyl-CoA hydratase / long-chain 3-hydroxyacyl-CoA dehydrogenase: HADHA.
15) (S)-Hydroxydecanoyl-CoA <=> 3-Oxodecanoyl-CoA. (S)-Hydroxydecanoyl-CoA + NAD+ <=> 3-Oxodecanoyl-CoA + NADH + H+ (R04743, EC 1.1.1.211, 1.1.1.35). Catalysed by 3-hydroxyacyl-CoA dehydrogenase: HADH; enoyl-CoA hydratase / 3-hydroxyacyl-CoA dehydrogenase / 3,2-trans-enoyl-CoA isomerase: EHHADH; enoyl-CoA hydratase / long-chain 3-hydroxyacyl-CoA dehydrogenase: HADHA.
16) 3-Oxodecanoyl-CoA <=> Octanoyl-CoA + Acetyl-CoA. Octanoyl-CoA + Acetyl-CoA <=> CoA + 3-Oxodecanoyl-CoA (R03778, EC 2.3.1.16). Catalysed by acetyl-CoA acyltransferase 2: ACAA2; acetyl-CoA acyltransferase: HADHB; acetyl-CoA acyltransferase 1: ACAA1.
17) Octanoyl-CoA <=> trans-Oct-2-enoyl-CoA. Octanoyl-CoA + FAD <=> trans-Oct-2-enoyl-CoA + FADH2 (R03777, EC 1.3.3.6, 1.3.8.7, 1.3.8.8). Catalysed by acyl-CoA oxidase: ACOX3, ACOX1; acyl-CoA dehydrogenase: ACADM; long-chain-acyl-CoA dehydrogenase: ACADL.
18) trans-Oct-2-enoyl-CoA <=> (S)-3-Hydroxyoctanoyl-CoA. (S)-3-Hydroxyoctanoyl-CoA <=> trans-Oct-2-enoyl-CoA + H2O (R04746, EC 4.2.1.17). Catalysed by enoyl-CoA hydratase / 3-hydroxyacyl-CoA dehydrogenase / 3,2-trans-enoyl-CoA isomerase: EHHADH; enoyl-CoA hydratase / long-chain 3-hydroxyacyl-CoA dehydrogenase: HADHA.
19) (S)-3-Hydroxyoctanoyl-CoA <=> 3-Oxooctanoyl-CoA. (S)-3-Hydroxyoctanoyl-CoA + NAD+ <=> 3-Oxooctanoyl-CoA + NADH + H+ (R04745, EC 1.1.1.211, 1.1.1.35). Catalysed by 3-hydroxyacyl-CoA dehydrogenase: HADH; enoyl-CoA hydratase / 3-hydroxyacyl-CoA dehydrogenase / 3,2-trans-enoyl-CoA isomerase: EHHADH; enoyl-CoA hydratase / long-chain 3-hydroxyacyl-CoA dehydrogenase: HADHA.
20) 3-Oxooctanoyl-CoA <=> Hexanoyl-CoA + Acetyl-CoA. Hexanoyl-CoA + Acetyl-CoA <=> CoA + 3-Oxooctanoyl-CoA (R04747, EC 2.3.1.16). Catalysed by acetyl-CoA acyltransferase 2: ACAA2; acetyl-CoA acyltransferase: HADHB; acetyl-CoA acyltransferase 1: ACAA1.
21) Hexanoyl-CoA <=> trans-Hex-2-enoyl-CoA. Hexanoyl-CoA + FAD <=> trans-Hex-2-enoyl-CoA + FADH2 (R04751, EC 1.3.3.6, 1.3.8.1, 1.3.8.5, 1.3.8.7, 1.3.8.8). Catalysed by acyl-CoA oxidase: ACOX3, ACOX1; butyryl-CoA dehydrogenase: ACADS (113486201); acyl-CoA dehydrogenase: ACADM; long-chain-acyl-CoA dehydrogenase: ACADL; short-chain 2-methylacyl-CoA dehydrogenase: ACADSB (113481576).
22) trans-Hex-2-enoyl-CoA <=> (S)-Hydroxyhexanoyl-CoA. (S)-Hydroxyhexanoyl-CoA <=> trans-Hex-2-enoyl-CoA + H2O (R04749, EC 4.2.1.17). Catalysed by enoyl-CoA hydratase / 3-hydroxyacyl-CoA dehydrogenase / 3,2-trans-enoyl-CoA isomerase: EHHADH; enoyl-CoA hydratase / long-chain 3-hydroxyacyl-CoA dehydrogenase: HADHA.
23) (S)-Hydroxyhexanoyl-CoA <=> 3-Oxohexanoyl-CoA. (S)-Hydroxyhexanoyl-CoA + NAD+ <=> 3-Oxohexanoyl-CoA + NADH + H+ (R04748, EC 1.1.1.211, 1.1.1.35). Catalysed by 3-hydroxyacyl-CoA dehydrogenase: HADH; enoyl-CoA hydratase / 3-hydroxyacyl-CoA dehydrogenase / 3,2-trans-enoyl-CoA isomerase: EHHADH; enoyl-CoA hydratase / long-chain 3-hydroxyacyl-CoA dehydrogenase: HADHA.
24) 3-Oxohexanoyl-CoA <=> Butanoyl-CoA + Acetyl-CoA. Acetyl-CoA + Butanoyl-CoA <=> CoA + 3-Oxohexanoyl-CoA (R01177, EC 2.3.1.16, 2.3.1.9). Catalysed by acetyl-CoA C-acetyltransferase: ACAT2 (113478123), ACAT1 (113491466); acetyl-CoA acyltransferase 2: ACAA2; acetyl-CoA acyltransferase: HADHB; acetyl-CoA acyltransferase 1: ACAA1.
25) Butanoyl-CoA <=> Crotonoyl-CoA. Butanoyl-CoA + FAD <=> FADH2 + Crotonoyl-CoA (R01175, EC 1.3.3.6, 1.3.8.1, 1.3.8.7). Catalysed by acyl-CoA oxidase: ACOX3, ACOX1; butyryl-CoA dehydrogenase: ACADS; acyl-CoA dehydrogenase: ACADM; short-chain 2-methylacyl-CoA dehydrogenase: ACADSB.
26) Crotonoyl-CoA <=> (S)-3-Hydroxybutanoyl-CoA. (S)-3-Hydroxybutanoyl-CoA <=> Crotonoyl-CoA + H2O (R03026, EC 4.2.1.17). Catalysed by enoyl-CoA hydratase / 3-hydroxyacyl-CoA dehydrogenase / 3,2-trans-enoyl-CoA isomerase: EHHADH; enoyl-CoA hydratase / long-chain 3-hydroxyacyl-CoA dehydrogenase: HADHA.
27) (S)-3-Hydroxybutanoyl-CoA <=> Acetoacetyl-CoA. (S)-3-Hydroxybutanoyl-CoA + NAD+ <=> Acetoacetyl-CoA + NADH + H+ (R01975, EC 1.1.1.35). Catalysed by 3-hydroxyacyl-CoA dehydrogenase: HADH; enoyl-CoA hydratase / 3-hydroxyacyl-CoA dehydrogenase / 3,2-trans-enoyl-CoA isomerase: EHHADH.
28) Acetoacetyl-CoA <=> Acetyl-CoA. 2 Acetyl-CoA <=> CoA + Acetoacetyl-CoA (R00238, EC 2.3.1.16, 2.3.1.9). Catalysed by acetyl-CoA C-acetyltransferase: ACAT2, ACAT1; acetyl-CoA acyltransferase 2: ACAA2; acetyl-CoA acyltransferase: HADHB; acetyl-CoA acyltransferase 1: ACAA1.

## Reaction sequence 3
1) Acyl-CoA + Acetyl-CoA => 3-Oxoacyl-CoA. Acyl-CoA + Acetyl-CoA <=> CoA + 3-Oxoacyl-CoA (R00391, EC 2.3.1.16). Catalysed by acetyl-CoA acyltransferase 2: ACAA2; acetyl-CoA acyltransferase: HADHB.
2) 3-Oxoacyl-CoA => (3S)-3-Hydroxyacyl-CoA. (3S)-3-Hydroxyacyl-CoA + NAD+ <=> 3-Oxoacyl-CoA + NADH + H+ (R01778, EC 1.1.1.211, 1.1.1.35). Catalysed by 3-hydroxyacyl-CoA dehydrogenase: HADH; enoyl-CoA hydratase / long-chain 3-hydroxyacyl-CoA dehydrogenase: HADHA.
3) (3S)-3-Hydroxyacyl-CoA => trans-2,3-Dehydroacyl-CoA. (3S)-3-Hydroxyacyl-CoA <=> trans-2,3-Dehydroacyl-CoA + H2O (R02685, EC 4.2.1.17). Catalysed by enoyl-CoA hydratase / long-chain 3-hydroxyacyl-CoA dehydrogenase: HADHA.
4) trans-2,3-Dehydroacyl-CoA => Acyl-CoA. Acyl-CoA + NADP+ <=> trans-2,3-Dehydroacyl-CoA + NADPH + H+ (R07162, EC 1.3.1.38). Catalysed by mitochondrial enoyl-[acyl-carrier protein] reductase / trans-2-enoyl-CoA reductase: MECR.
5) From the substrate of step 1: Butanoyl-CoA + Acetyl-CoA <=> 3-Oxohexanoyl-CoA. Reaction R01177 (ACAT2, ACAT1, ACAA2, HADHB, ACAA1), as in step 24 of reaction sequence 2.
6) 3-Oxohexanoyl-CoA <=> (S)-Hydroxyhexanoyl-CoA. Reaction R04748 (HADH, EHHADH, HADHA), as in step 23 of reaction sequence 2.
7) (S)-Hydroxyhexanoyl-CoA <=> trans-Hex-2-enoyl-CoA. Reaction R04749 (EHHADH, HADHA), as in step 22 of reaction sequence 2.
8) trans-Hex-2-enoyl-CoA <=> Hexanoyl-CoA. trans-Hex-2-enoyl-CoA + NADPH + H+ <=> Hexanoyl-CoA + NADP+ (R06985, EC 1.3.1.38). Catalysed by mitochondrial enoyl-[acyl-carrier protein] reductase / trans-2-enoyl-CoA reductase: MECR.
9) Hexanoyl-CoA + Acetyl-CoA <=> 3-Oxooctanoyl-CoA. Reaction R04747 (ACAA2, HADHB, ACAA1), as in step 20 of reaction sequence 2.
10) 3-Oxooctanoyl-CoA <=> (S)-3-Hydroxyoctanoyl-CoA. Reaction R04745 (HADH, EHHADH, HADHA), as in step 19 of reaction sequence 2.
11) (S)-3-Hydroxyoctanoyl-CoA <=> trans-Oct-2-enoyl-CoA. Reaction R04746 (EHHADH, HADHA), as in step 18 of reaction sequence 2.
12) trans-Oct-2-enoyl-CoA <=> Octanoyl-CoA. Octanoyl-CoA + NADP+ <=> trans-Oct-2-enoyl-CoA + NADPH + H+ (R03776, EC 1.3.1.38). Catalysed by mitochondrial enoyl-[acyl-carrier protein] reductase / trans-2-enoyl-CoA reductase: MECR.
13) Octanoyl-CoA + Acetyl-CoA <=> 3-Oxodecanoyl-CoA. Reaction R03778 (ACAA2, HADHB, ACAA1), as in step 16 of reaction sequence 2.
14) 3-Oxodecanoyl-CoA <=> (S)-Hydroxydecanoyl-CoA. Reaction R04743 (HADH, EHHADH, HADHA), as in step 15 of reaction sequence 2.
15) (S)-Hydroxydecanoyl-CoA <=> trans-Dec-2-enoyl-CoA. Reaction R04744 (EHHADH, HADHA), as in step 14 of reaction sequence 2.
16) trans-Dec-2-enoyl-CoA <=> Decanoyl-CoA. Decanoyl-CoA + NADP+ <=> trans-Dec-2-enoyl-CoA + NADPH + H+ (R04753, EC 1.3.1.38). Catalysed by mitochondrial enoyl-[acyl-carrier protein] reductase / trans-2-enoyl-CoA reductase: MECR.
17) Decanoyl-CoA + Acetyl-CoA <=> 3-Oxododecanoyl-CoA. Reaction R04742 (ACAA2, HADHB, ACAA1), as in step 12 of reaction sequence 2.
18) 3-Oxododecanoyl-CoA <=> (S)-3-Hydroxydodecanoyl-CoA. Reaction R04741 (HADH, EHHADH, HADHA), as in step 11 of reaction sequence 2.
19) (S)-3-Hydroxydodecanoyl-CoA <=> 2-trans-Dodecenoyl-CoA. Reaction R04170 (EHHADH, HADHA), as in step 10 of reaction sequence 2.
20) 2-trans-Dodecenoyl-CoA <=> Lauroyl-CoA. Lauroyl-CoA + NADP+ <=> 2-trans-Dodecenoyl-CoA + NADPH + H+ (R03856, EC 1.3.1.38). Catalysed by mitochondrial enoyl-[acyl-carrier protein] reductase / trans-2-enoyl-CoA reductase: MECR.
21) Lauroyl-CoA + Acetyl-CoA <=> 3-Oxotetradecanoyl-CoA. Reaction R03858 (ACAA2, HADHB, ACAA1), as in step 8 of reaction sequence 2.
22) 3-Oxotetradecanoyl-CoA <=> (S)-3-Hydroxytetradecanoyl-CoA. Reaction R04739 (HADH, EHHADH, HADHA), as in step 7 of reaction sequence 2.
23) (S)-3-Hydroxytetradecanoyl-CoA <=> trans-Tetradec-2-enoyl-CoA. Reaction R04740 (EHHADH, HADHA), as in step 6 of reaction sequence 2.
24) trans-Tetradec-2-enoyl-CoA <=> Tetradecanoyl-CoA. Tetradecanoyl-CoA + NADP+ <=> trans-Tetradec-2-enoyl-CoA + NADPH + H+ (R03989, EC 1.3.1.38). Catalysed by mitochondrial enoyl-[acyl-carrier protein] reductase / trans-2-enoyl-CoA reductase: MECR.
25) Tetradecanoyl-CoA + Acetyl-CoA <=> 3-Oxopalmitoyl-CoA. Reaction R03991 (ACAA2, HADHB, ACAA1), as in step 4 of reaction sequence 2.
26) 3-Oxopalmitoyl-CoA <=> (S)-3-Hydroxyhexadecanoyl-CoA. Reaction R04737 (HADH, EHHADH, HADHA), as in step 3 of reaction sequence 2.
27) (S)-3-Hydroxyhexadecanoyl-CoA <=> trans-Hexadec-2-enoyl-CoA. Reaction R04738 (EHHADH, HADHA), as in step 2 of reaction sequence 2.
28) trans-Hexadec-2-enoyl-CoA <=> Palmitoyl-CoA. Palmitoyl-CoA + NADP+ <=> trans-Hexadec-2-enoyl-CoA + NADPH + H+ (R01278, EC 1.3.1.38). Catalysed by mitochondrial enoyl-[acyl-carrier protein] reductase / trans-2-enoyl-CoA reductase: MECR.

## Reaction sequence 4
1) Dolichyl phosphate <=> N-Acetyl-D-glucosaminyldiphosphodolichol. UDP-N-acetyl-alpha-D-glucosamine + Dolichyl phosphate <=> UMP + N-Acetyl-D-glucosaminyldiphosphodolichol (R05969, EC 2.7.8.15). Catalysed by UDP-N-acetylglucosamine--dolichyl-phosphate N-acetylglucosaminephosphotransferase: DPAGT1 (113488585).
2) N-Acetyl-D-glucosaminyldiphosphodolichol <=> N,N'-Chitobiosyldiphosphodolichol. UDP-N-acetyl-D-glucosamine + N-Acetyl-D-glucosaminyldiphosphodolichol <=> UDP + N,N'-Chitobiosyldiphosphodolichol (R05970, EC 2.4.1.141). Catalysed by beta-1,4-N-acetylglucosaminyltransferase: ALG13 (113480153); beta-1,4-N-acetylglucosaminyltransferase: ALG14 (113483106).
3) N,N'-Chitobiosyldiphosphodolichol <=> (GlcNAc)2 (Man)1 (PP-Dol)1. GDP-D-mannose + N,N'-Chitobiosyldiphosphodolichol <=> GDP + G00003 (R05972, EC 2.4.1.142). Catalysed by beta-1,4-mannosyltransferase: ALG1 (113485519).
4) (GlcNAc)2 (Man)1 (PP-Dol)1 <=> (GlcNAc)2 (Man)2 (PP-Dol)1. GDP-D-mannose + G00003 <=> GDP + G00004 (R05973, EC 2.4.1.132). Catalysed by alpha-1,3/alpha-1,6-mannosyltransferase: ALG2 (113477198).
5) (GlcNAc)2 (Man)2 (PP-Dol)1 <=> (GlcNAc)2 (Man)3 (PP-Dol)1. GDP-D-mannose + G00004 <=> GDP + G00005 (R06238, EC 2.4.1.257). Catalysed by alpha-1,3/alpha-1,6-mannosyltransferase: ALG2.
6) (GlcNAc)2 (Man)3 (PP-Dol)1 <=> (GlcNAc)2 (Man)4 (PP-Dol)1. G00005 + GDP-D-mannose <=> G10526 + GDP (R06127, EC 2.4.1.131). Catalysed by alpha-1,2-mannosyltransferase: ALG11 (113482708).
7) (GlcNAc)2 (Man)4 (PP-Dol)1 <=> (GlcNAc)2 (Man)5 (PP-Dol)1. G10526 + GDP-D-mannose <=> G00006 + GDP (R06128, EC 2.4.1.131). Catalysed by alpha-1,2-mannosyltransferase: ALG11.
8) (GlcNAc)2 (Man)5 (PP-Dol)1 <=> (GlcNAc)2 (Man)6 (PP-Dol)1. Dolichyl phosphate D-mannose + G00006 <=> Dolichyl phosphate + G10595 (R06258, EC 2.4.1.258). Catalysed by alpha-1,3-mannosyltransferase: ALG3 (113483436).
9) (GlcNAc)2 (Man)6 (PP-Dol)1 <=> (GlcNAc)2 (Man)7 (PP-Dol)1. Dolichyl phosphate D-mannose + G10595 <=> Dolichyl phosphate + G10596 (R06259, EC 2.4.1.259). Catalysed by alpha-1,2-mannosyltransferase: ALG9 (113488541).
10) (GlcNAc)2 (Man)7 (PP-Dol)1 <=> (GlcNAc)2 (Man)8 (PP-Dol)1. Dolichyl phosphate D-mannose + G10596 <=> Dolichyl phosphate + G10597 (R06260, EC 2.4.1.260). Catalysed by alpha-1,6-mannosyltransferase: ALG12 (113491358).
11) (GlcNAc)2 (Man)8 (PP-Dol)1 <=> (GlcNAc)2 (Man)9 (PP-Dol)1. Dolichyl phosphate D-mannose + G10597 <=> Dolichyl phosphate + G00007 (R06261, EC 2.4.1.261). Catalysed by alpha-1,2-mannosyltransferase: ALG9.
12) From the substrate of step 1: Dolichyl phosphate <=> Dolichyl beta-D-glucosyl phosphate. UDP-glucose + Dolichyl phosphate <=> UDP + Dolichyl beta-D-glucosyl phosphate (R01005, EC 2.4.1.117). Catalysed by dolichyl-phosphate beta-glucosyltransferase: ALG5 (113480885).
13) Dolichyl beta-D-glucosyl phosphate + (GlcNAc)2 (Man)9 (PP-Dol)1 <=> (Glc)1 (GlcNAc)2 (Man)9 (PP-Dol)1. Dolichyl D-glucosyl phosphate + G00007 <=> Dolichyl phosphate + G10598 (R06262, EC 2.4.1.267). Catalysed by alpha-1,3-glucosyltransferase: ALG6 (113482772).
14) (Glc)1 (GlcNAc)2 (Man)9 (PP-Dol)1 <=> (Glc)2 (GlcNAc)2 (Man)9 (PP-Dol)1. Dolichyl D-glucosyl phosphate + G10598 <=> Dolichyl phosphate + G10599 (R06263, EC 2.4.1.265). Catalysed by alpha-1,3-glucosyltransferase: ALG8 (113481539).
15) (Glc)2 (GlcNAc)2 (Man)9 (PP-Dol)1 <=> (Glc)3 (GlcNAc)2 (Man)9 (PP-Dol)1. Dolichyl D-glucosyl phosphate + G10599 <=> Dolichyl phosphate + G00008 (R06264, EC 2.4.1.256). Catalysed by alpha-1,2-glucosyltransferase: 113491353.

## Reaction sequence 5
1) beta-D-Glucose 6-phosphate <=> D-Glucono-1,5-lactone 6-phosphate. beta-D-Glucose 6-phosphate + NADP+ <=> D-Glucono-1,5-lactone 6-phosphate + NADPH + H+ (R02736, EC 1.1.1.363, 1.1.1.49). Catalysed by hexose-6-phosphate dehydrogenase: H6PD (113487806).
2) D-Glucono-1,5-lactone 6-phosphate <=> 6-Phospho-D-gluconate. D-Glucono-1,5-lactone 6-phosphate + H2O <=> 6-Phospho-D-gluconate (R02035, EC 3.1.1.31). Catalysed by hexose-6-phosphate dehydrogenase: H6PD.
3) 6-Phospho-D-gluconate <=> D-Ribulose 5-phosphate. 6-Phospho-D-gluconate + NADP+ <=> D-Ribulose 5-phosphate + CO2 + NADPH + H+ (R01528, EC 1.1.1.44). Catalysed by 6-phosphogluconate dehydrogenase: PGD (113487730). Alternatively: 6-Phospho-D-gluconate + NAD+ <=> D-Ribulose 5-phosphate + CO2 + NADH + H+ (R10221, EC 1.1.1.343). Catalysed by 6-phosphogluconate dehydrogenase: PGD.
4) D-Ribulose 5-phosphate <=> D-Xylulose 5-phosphate (R01529, EC 5.1.3.1). Catalysed by ribulose-phosphate 3-epimerase: RPE (113482432).
5) From the product of step 3: D-Ribulose 5-phosphate <=> D-Ribose 5-phosphate. D-Ribose 5-phosphate <=> D-Ribulose 5-phosphate (R01056, EC 5.3.1.6). Catalysed by ribose 5-phosphate isomerase A: RPIA (113479300).
6) D-Ribose 5-phosphate + D-Xylulose 5-phosphate <=> Sedoheptulose 7-phosphate + D-Glyceraldehyde 3-phosphate. Sedoheptulose 7-phosphate + D-Glyceraldehyde 3-phosphate <=> D-Ribose 5-phosphate + D-Xylulose 5-phosphate (R01641, EC 2.2.1.1). Catalysed by transketolase: TKT (113484750).
7) Sedoheptulose 7-phosphate + D-Glyceraldehyde 3-phosphate <=> D-Erythrose 4-phosphate + D-Fructose 6-phosphate (R08575, EC 2.2.1.2). Catalysed by transaldolase: TALDO1 (113481033).
8) D-Erythrose 4-phosphate + D-Xylulose 5-phosphate <=> D-Fructose 6-phosphate + D-Glyceraldehyde 3-phosphate. D-Fructose 6-phosphate + D-Glyceraldehyde 3-phosphate <=> D-Erythrose 4-phosphate + D-Xylulose 5-phosphate (R01067, EC 2.2.1.1). Catalysed by transketolase: TKT.
9) D-Fructose 6-phosphate <=> alpha-D-Glucose 6-phosphate. alpha-D-Glucose 6-phosphate <=> D-Fructose 6-phosphate (R13199, EC 5.3.1.9). Catalysed by glucose-6-phosphate isomerase: GPI (113484528).
10) alpha-D-Glucose 6-phosphate <=> beta-D-Glucose 6-phosphate (R02739, EC 5.3.1.9). Catalysed by glucose-6-phosphate isomerase: GPI.

## Reaction sequence 6
1) alpha-D-Glucose <=> alpha-D-Glucose 6-phosphate. ATP + alpha-D-Glucose <=> ADP + alpha-D-Glucose 6-phosphate (R01786, EC 2.7.1.1). Catalysed by hexokinase: 113481846, 113481931, HK3 (113485282), 113488065. Alternatively: alpha-D-Glucose + ADP <=> alpha-D-Glucose 6-phosphate + AMP (R09085, EC 2.7.1.147). Catalysed by ADP-dependent glucokinase: ADPGK (113483794).
2) alpha-D-Glucose 6-phosphate <=> D-Fructose 6-phosphate. Reaction R13199 (GPI), as in step 9 of reaction sequence 5.
3) D-Fructose 6-phosphate <=> D-Fructose 1,6-bisphosphate. ATP + D-Fructose 6-phosphate <=> ADP + D-Fructose 1,6-bisphosphate (R00756, EC 2.7.1.11). Catalysed by 6-phosphofructokinase 1: PFKP (113476322), PFKL (113483641).
4) D-Fructose 1,6-bisphosphate <=> Glycerone phosphate + D-Glyceraldehyde 3-phosphate (R01068, EC 4.1.2.13). Catalysed by fructose-bisphosphate aldolase, class I: ALDOC (113487320), ALDOB (113490249).

This pathway is Metabolic pathways - Athene cunicularia (burrowing owl).
KEGG pathway acun01100
Class: Pathway map
